Combined_mass_charge_balanced_model (diCenzo-Lab/011_2023_Soybean_FBA): bja00650
Organism: an organism or community that the file does not name
3 reactions and 3 genes.
The model file names no subsystems; reactions are grouped by the subsystem or pathway that their identifiers have in BiGG, VMH, KEGG or MetaCyc, so a group may be only a fragment of its pathway.

- Bacteroid_MNXM10 + Bacteroid_MNXM154 <-> Bacteroid_MNXM663 + Bacteroid_MNXM8 in the cytosol. Bacteroid_BDH, encoded by Bacteroid_blr1488.
- Bacteroid_MNXM446 <-> Bacteroid_MNXM162788 in the cytosol. Bacteroid_HC3E, encoded by Bacteroid_blr1160.
- Bacteroid_MNXM162788 + Bacteroid_MNXM5 <-> Bacteroid_MNXM133 + Bacteroid_MNXM1 + Bacteroid_MNXM6 in the cytosol. Bacteroid_AACOAR, encoded by Bacteroid_bll0225.

Genes: Bacteroid_bll0225, Bacteroid_blr1488, Bacteroid_blr1160